One subsystem of BC (cumbof/muODE), a genome-scale metabolic model of an organism or community that the file does not name: 3 reactions and 1 gene.

1. UDPglucose 4-epimerase, EC 5.1.3.2
   UDP-glucose ⇌ UDP-galactose  (cytosol)
   Genes: CP022412_2_2393

2. UDP-N-acetyl-D-glucosamine 4-epimerase, EC 5.1.3.7
   UDP-N-acetylglucosamine ⇌ UDP-N-acetyl-D-galactosamine  (cytosol)
   Genes: CP022412_2_2393

3. dTDPglucose 4-epimerase, EC 5.1.3.2
   dTDPglucose ⇌ dTDP-galactose  (cytosol)
   Genes: CP022412_2_2393

Subsystem: UDP-alpha-D-galactose biosynthesis